Valine, leucine and isoleucine biosynthesis in Amoebophilus asiaticus (strain 5a2)
Subsystem of Path2Models BMID000000141214, a genome-scale metabolic model of Amoebophilus asiaticus (strain 5a2). It holds 9 reactions and 2 genes.
The model assigns no subsystems; reactions are grouped by the KEGG pathway of their KEGG reaction, so a group may be only a fragment of its pathway. Arrows are two-way because the pipeline did not curate directions.

1. L-Valine:pyruvate aminotransferase, EC 2.6.1.66
   3-methyl-2-oxobutanoate + L-alanine zwitterion <-> L-valine zwitterion + pyruvate  (intracellular)
   Genes: Aasi_0423

2. pyruvate:2-oxobutanoate acetaldehydetransferase (decarboxylating), EC 2.2.1.6, 4.1.3.18
   H(+) + 2-oxobutanoate + pyruvate <-> (S)-2-hydroxy-2-ethyl-3-oxobutanoate + CO(2)  (intracellular)
   Genes: Aasi_0114

3. pyruvate:pyruvate acetaldehydetransferase (decarboxylating), EC 2.2.1.6, 4.1.3.18
   H(+) + 2 pyruvate <-> CO(2) + 2-acetyllactate  (intracellular)
   Genes: Aasi_0114

4. L-Valine:NAD+ oxidoreductase(deaminating), EC 1.4.1.23, 1.4.1.9
   H(+) + NADH(2-) + NH4(+) + 3-methyl-2-oxobutanoate <-> L-valine zwitterion + H2O + NAD(+)  (intracellular)
   Genes: Aasi_0423

5. L-leucine:NAD+ oxidoreductase (deaminating), EC 1.4.1.9
   H(+) + NADH(2-) + NH4(+) + 4-methyl-2-oxopentanoate <-> L-leucine zwitterion + H2O + NAD(+)  (intracellular)
   Genes: Aasi_0423

6. L-Leucine:2-oxoglutarate aminotransferase, EC 2.6.1.42, 2.6.1.6, 2.6.1.67
   4-methyl-2-oxopentanoate + L-glutamate <-> L-leucine zwitterion + 2-oxoglutarate  (intracellular)
   Genes: Aasi_0423

7. L-Valine:2-oxoglutarate aminotransferase, EC 2.6.1.42, 2.6.1.6
   3-methyl-2-oxobutanoate + L-glutamate <-> L-valine zwitterion + 2-oxoglutarate  (intracellular)
   Genes: Aasi_0423

8. L-Isoleucine:2-oxoglutarate aminotransferase, EC 2.6.1.42, 2.6.1.67
   2-oxoglutarate + L-isoleucine zwitterion <-> (S)-3-methyl-2-oxovalerate + L-glutamate  (intracellular)
   Genes: Aasi_0423

9. L-Isoleucine:NAD+ oxidoreductase(deaminating), EC 1.4.1.9
   H2O + L-isoleucine zwitterion + NAD(+) <-> H(+) + NADH(2-) + NH4(+) + (S)-3-methyl-2-oxovalerate  (intracellular)
   Genes: Aasi_0423

Genes: Aasi_0423, Aasi_0114